One subsystem of Path2Models BMID000000141214, a genome-scale metabolic model of Amoebophilus asiaticus (strain 5a2): 3 reactions and 2 genes.
The model assigns no subsystems; reactions are grouped by the KEGG pathway of their KEGG reaction, so a group may be only a fragment of its pathway. Arrows are two-way because the pipeline did not curate directions.

1. all-trans-polyprenyl diphosphate:1,4-dihydroxy-2-naphthoate polyprenyltransferase, EC 2.5.1.74
   1,4-dihydroxy-2-naphthoate + all-trans-Octaprenyl diphosphate <-> diphosphate(3-) + CO(2) + 2-Demethylmenaquinone  (intracellular)
   Genes: Aasi_1786

2. R06858, EC 2.5.1.-
   1,4-dihydroxy-2-naphthoate + Phytyl diphosphate <-> diphosphate(3-) + CO(2) + demethylphylloquinone  (intracellular)
   Genes: Aasi_1786

3. L-tyrosine:2-oxoglutarate aminotransferase, EC 2.6.1.1, 2.6.1.5, 2.6.1.57, 2.6.1.9
   2-oxoglutarate + L-tyrosine zwitterion <-> 3-(4-hydroxyphenyl)pyruvate + L-glutamate  (intracellular)
   Genes: Aasi_1427

Subsystem: Ubiquinone and other terpenoid-quinone biosynthesis